# Cardiolipin Biosynthesis CL(i-12:0/a-17:0/i-16:0/i-22:0)[rac] (SMP0367460)

Organism: Homo sapiens
Category: Metabolite Pathway / Metabolic

## Description
Cardiolipin (CL) is an important component of the inner mitochondrial membrane where it constitutes about 20% of the total lipid composition. It is essential for the optimal function of numerous enzymes that are involved in mitochondrial energy metabolism (Wikipedia). Cardiolipin biosynthesis occurs mainly in the mitochondria, but there also exists an alternative synthesis route for CDP-diacylglycerol that takes place in the endoplasmic reticulum. This second route may supplement this pathway. All membrane-localized enzymes are coloured dark green in the image. First, dihydroxyacetone phosphate (or glycerone phosphate) from glycolysis is used by the cytosolic enzyme glycerol-3-phosphate dehydrogenase [NAD(+)] to synthesize sn-glycerol 3-phosphate. Second, the mitochondrial outer membrane enzyme glycerol-3-phosphate acyltransferase esterifies an acyl-group to the sn-1 position of sn-glycerol 3-phosphate to form 1-acyl-sn-glycerol 3-phosphate (lysophosphatidic acid or LPA). Third, the enzyme 1-acyl-sn-glycerol-3-phosphate acyltransferase converts LPA into phosphatidic acid (PA or 1,2-diacyl-sn-glycerol 3-phosphate) by esterifying an acyl-group to the sn-2 position of the glycerol backbone. PA is then transferred to the inner mitochondrial membrane to continue cardiolipin synthesis. Fourth, magnesium-dependent phosphatidate cytidylyltransferase catalyzes the conversion of PA into CDP-diacylglycerol. Fifth, CDP-diacylglycerol--glycerol-3-phosphate 3-phosphatidyltransferase synthesizes phosphatidylglycerophosphate (PGP). Sixth, phosphatidylglycerophosphatase and protein-tyrosine phosphatase dephosphorylates PGP to form phosphatidylglycerol (PG). Last, cardiolipin synthase catalyzes the synthesis of cardiolipin by transferring a phosphatidyl group from a second CDP-diacylglycerol to PG. It requires a divalent metal cation cofactor.

## Reactions among these elements
1. Dihydroxyacetone phosphate + NADH => Glycerol 3-phosphate + NAD; catalyst: Glycerol-3-phosphate dehydrogenase [NAD(+)], cytoplasmic (GPD1)
2. Isododecanoyl-CoA + Glycerol 3-phosphate => Coenzyme A + LysoPA(i-12:0/0:0); catalyst: Glycerol-3-phosphate acyltransferase (GPAM)
3. LysoPA(i-12:0/0:0) + Anteisoheptadecanoyl-CoA => PA(i-12:0/a-17:0) + Coenzyme A; catalyst: 1-Acyl-sn-glycerol-3-phosphate acyltransferase epsilon (AGPAT5)
4. Cytidine triphosphate + PA(i-12:0/a-17:0) => Pyrophosphate + CDP-DG(i-12:0/a-17:0); catalyst: Phosphatidate cytidylyltransferase 2 (CDS2)
5. CDP-DG(i-12:0/a-17:0) + Glycerol 3-phosphate => PGP(i-12:0/a-17:0) + Cytidine monophosphate; catalyst: CDP-diacylglycerol--glycerol-3-phosphate 3-phosphatidyltransferase, mitochondrial (PGS1)

## Proteins
Glycerol-3-phosphate dehydrogenase [NAD(+)], cytoplasmic (GPD1, P21695); 1-Acyl-sn-glycerol-3-phosphate acyltransferase epsilon (AGPAT5, Q9NUQ2); Phosphatidate cytidylyltransferase 2 (CDS2, O95674); CDP-diacylglycerol--glycerol-3-phosphate 3-phosphatidyltransferase, mitochondrial (PGS1, Q32NB8); Phosphatidylglycerophosphatase and protein-tyrosine phosphatase 1 (PTPMT1, Q8WUK0); Cardiolipin synthase (CRLS1, Q9UJA2); Glycerol-3-phosphate acyltransferase

## Genes in the diagram
GPAM

## Metabolites
Anteisoheptadecanoyl-CoA; CDP-DG(i-12:0/a-17:0); CDP-DG(i-16:0/i-22:0); Coenzyme A; Cytidine monophosphate; Cytidine triphosphate; Dihydroxyacetone phosphate; Glycerol 3-phosphate; Hydrogen Ion; Isododecanoyl-CoA; LysoPA(i-12:0/0:0); NAD; NADH; PA(i-12:0/a-17:0); PG(16:0/16:0); PGP(i-12:0/a-17:0); Phosphate; Pyrophosphate; Water

## References
PMID 16678169, PMID 21173190, PMID 22409430, PMID 16460752, PMID 24549054, PMID 7772607, PMID 14702039, PMID 17974005